Phenylpropanoid biosynthesis in Escherichia coli BCE008 MS 13
Subsystem of AGORA2 Escherichia coli BCE008 MS 13, a genome-scale metabolic model of Escherichia coli BCE008 MS 13, version 2.01. It holds 4 reactions and 2 genes.

reaction | equation | compartment | EC | gene rule | PMID
Coniferyl aldehyde:NADP oxidoreductase | Coniferaldehyde + H2O + NADP+ <-> Ferulate + 2 H+ + NADPH | cytosol | - | ECBCE008MS13_RS17030 or WP_001409174.1 | -
Coniferyl aldehyde:NAD oxidoreductase | Coniferaldehyde + H2O + NAD+ <-> Ferulate + 2 H+ + NADH | cytosol | - | WP_001409174.1 or ECBCE008MS13_RS17030 | -
sinapoyl aldehyde:NADP oxidoreductase | H2O + NADP+ + Sinapaldehyde <-> 2 H+ + NADPH + Sinapate | cytosol | - | WP_001409174.1 or ECBCE008MS13_RS17030 | -
sinapoyl aldehyde:NAD oxidoreductase | H2O + NAD+ + Sinapaldehyde <-> 2 H+ + NADH + Sinapate | cytosol | - | ECBCE008MS13_RS17030 or WP_001409174.1 | -

Genes: ECBCE008MS13_RS17030, WP_001409174.1